Arginine and proline metabolism in an organism or community that the file does not name
Subsystem of ST32111_grampos_2022gapclosed (jeremymchacon/comets_protocols), a genome-scale metabolic model of an organism or community that the file does not name. It holds 42 reactions and 55 genes.
The model file names no subsystems; reactions are grouped by the subsystem or pathway that their identifiers have in BiGG, VMH, KEGG or MetaCyc, so a group may be only a fragment of its pathway.

reaction | equation | compartment | EC | gene rule | PMID
Acetylornithine deacetylase | N2-Acetyl-L-ornithine + H2O → Acetate + Ornithine | cytosol | 3.5.1.16 | G_ST2785554198 or ST2785558935 | -
Ornithine carbamoyltransferase | Carbamoyl phosphate + Ornithine ⇌ L-Citrulline + H+ + Phosphate | cytosol | 2.1.3.3 | ST2785554530 | -
Argininosuccinate synthase | L-Aspartate + ATP + L-Citrulline → AMP + N(omega)-(L-Arginino)succinate + H+ + Diphosphate | cytosol | 6.3.4.5 | G_ST2785553830 or ST2785558446 or ST2785559364 | -
Argininosuccinate lyase | N(omega)-(L-Arginino)succinate ⇌ L-Arginine + Fumarate | cytosol | 4.3.2.1 | G_ST2785553830 or ST2785558447 or ST2785559364 or ST2785560302 | -
Arginine decarboxylase | L-Arginine + H+ → Agmatine + CO2 | cytosol | 4.1.1.19 | G_ST2785559486 or ST2785559535 | -
Agmatinase | Agmatine + H2O → Putrescine + Urea | cytosol | 3.5.3.11 | ST2785560541 | -
Putrescine Transaminase | 2-Oxoglutarate + Putrescine → 4-Aminobutanal + L-Glutamate | cytosol | 2.6.1.82 | ST2785554070 | -
Aminobutyraldehyde dehydrogenase | 4-Aminobutanal + H2O + NAD+ → 4-Aminobutanoate + 2 H+ + NADH | cytosol | 1.2.1.3 | G_ST2785554761 or ST2785555469 or ST2785555995 | -
4-aminobutyrate transaminase | 4-Aminobutanoate + 2-Oxoglutarate → L-Glutamate + Succinic semialdehyde | cytosol | 2.6.1.19 | G_ST2785554741 or ST2785556189 or ST2785556277 or ST2785559978 | -
N-acetylglutamate synthase | Acetyl-CoA + L-Glutamate → N-Acetyl-L-glutamate + CoA + H+ | cytosol | 2.3.1.1 | G_ST2785555948 or ST2785558438 | -
Acetylglutamate kinase | N-Acetyl-L-glutamate + ATP → N-Acetyl-L-glutamyl 5-phosphate + ADP | cytosol | 2.7.2.8 | G_ST2785558439 or ST2785560516 | -
N-acetyl-g-glutamyl-phosphate reductase | N-Acetyl-L-glutamate 5-semialdehyde + NADP+ + Phosphate ⇌ N-Acetyl-L-glutamyl 5-phosphate + H+ + NADPH | cytosol | 1.2.1.38 | G_ST2785558437 or ST2785560515 | -
Acetylornithine transaminase | N2-Acetyl-L-ornithine + 2-Oxoglutarate ⇌ N-Acetyl-L-glutamate 5-semialdehyde + L-Glutamate | cytosol | 2.6.1.11 | G_ST2785554070 or ST2785556189 or ST2785558440 or ST2785559978 | -
N-acetylornithine deacetylase | N-Acetyl-L-glutamate 5-semialdehyde + H2O → Acetate + L-Glutamate 5-semialdehyde | cytosol | - | G_ST2785554198 or ST2785558935 | -
L-glutamate 5-semialdehyde dehydratase (spontaneous) | L-Glutamate 5-semialdehyde → 1-Pyrroline-5-carboxylate + H+ + H2O | cytosol | - | none (spontaneous) | -
1-pyrroline-5-carboxylate dehydrogenase | 1-Pyrroline-5-carboxylate + 2 H2O + NAD+ → L-Glutamate + H+ + NADH | cytosol | 1.5.1.12 | ST2785554875 | -
Glutamate 5-kinase | ATP + L-Glutamate → ADP + L-Glutamate 5-phosphate | cytosol | 2.7.2.11 | ST2785557499 | -
Glutamate-5-semialdehyde dehydrogenase | L-Glutamate 5-phosphate + H+ + NADPH → L-Glutamate 5-semialdehyde + NADP+ + Phosphate | cytosol | 1.2.1.41 | ST2785557501 | -
Glutamate 5 semialdehyde dehydrogenase | L-Glutamate 5-phosphate + H+ + NADH → L-Glutamate 5-semialdehyde + NAD+ + Phosphate | cytosol | 1.2.1.41 | ST2785557501 | -
2-keto-4-methylthiobutyrate transamination | L-Glutamate + 2-keto-4-methylthiobutyrate → 2-Oxoglutarate + L-Methionine | cytosol | 2.6.1.5, 2.6.1.57 | ST2785555292 | -
Ornithine transaminase | 2-Oxoglutarate + Ornithine → L-Glutamate + L-Glutamate 5-semialdehyde | cytosol | 2.6.1.13 | G_ST2785554070 or ST2785555531 or ST2785559978 | -
Pyrroline-5-carboxylate reductase | 1-Pyrroline-5-carboxylate + 2 H+ + NADPH → NADP+ + L-Proline | cytosol | 1.5.1.2 | ST2785555922 | -
Proline dehydrogenase | FAD + L-Proline → 1-Pyrroline-5-carboxylate + FADH2 + H+ | cytosol | 1.5.99.8 | ST2785554876 | -
Pyrroline-5-carboxylate reductase(nadh) | 1-Pyrroline-5-carboxylate + 2 H+ + NADH → NAD+ + L-Proline | cytosol | 1.5.99.8 | ST2785555922 | -
Succinate-semialdehyde dehydrogenase (NAD) | H2O + NAD+ + Succinic semialdehyde → 2 H+ + NADH + Succinate | cytosol | 1.2.1.24 | G_ST2785554309 or ST2785558159 or (G_ST2785553210 and ST2785555577) | -
Succinate-semialdehyde dehydrogenase (NADP) | H2O + NADP+ + Succinic semialdehyde → 2 H+ + NADPH + Succinate | cytosol | 1.2.1.79 | G_ST2785553210 or ST2785555577 or ST2785558159 or ST2785558323 or (G_ST2785553210 and ST2785555577) | -
Spermidine synthase | S-Adenosylmethioninamine + Putrescine → 5-Methylthioadenosine + H+ + Spermidine | cytosol | 2.5.1.16 | G_ST2785556220 or ST2785557308 | -
5  methylthioadenosine phosphorylase | 5-Methylthioadenosine + Phosphate → Adenine + 5-Methylthio-5-deoxy-D-ribose 1-phosphate | cytosol | 2.4.2.28 | ST2785556983 | -
5-methylthioribose-1-phosphate isomerase | 5-Methylthio-5-deoxy-D-ribose 1-phosphate ⇌ 5-Methylthio-5-deoxy-D-ribulose 1-phosphate | cytosol | 5.3.1.23 | - | -
5-Methylthio-5-deoxy-D-ribulose 1-phosphate dehydratase | 5-Methylthio-5-deoxy-D-ribulose 1-phosphate → H2O + 2,3-diketo-5-methylthio-1-phosphopentane | cytosol | 4.2.1.109 | - | -
2 3 diketo 5 methylthio 1 phosphopentane degradation reaction | 3 H2O + 2,3-diketo-5-methylthio-1-phosphopentane → Formate + 6 H+ + Phosphate + 2-keto-4-methylthiobutyrate | cytosol | - | - | -
Glutathionylspermidine synthetase | ATP + Reduced glutathione + Spermidine → ADP + Glutathionylspermidine + H+ + Phosphate | cytosol | 6.3.1.8, 6.3.1.9 | ST2785555533 | -
Glutathionylspermidine amidase | Glutathionylspermidine + H2O → Reduced glutathione + Spermidine | cytosol | 3.5.1.-, 3.5.1.78 | ST2785555533 | -
L Arginine pyruvate transaminase | L-Arginine + Pyruvate ⇌ L-Alanine + 2-Oxoarginine | cytosol | 2.6.1.84 | ST2785556925 | -
Oxoarginine decarboxylase | H+ + 2-Oxoarginine → CO2 + 4-Guanidinobutanal | cytosol | 4.1.1.75 | ST2785557351 | -
4 Guanidinobutanoate | H2O + NAD+ + 4-Guanidinobutanal → 2 H+ + NADH + 4 Guanidinobutanoate | cytosol | 1.2.1.54 | ST2785558590 | -
4-Guanidinobutanoate amidinohydrolase | H2O + 4 Guanidinobutanoate → 4-Aminobutanoate + Urea | cytosol | 3.5.3.7 | ST2785557350 | -
Ornithine cyclodeaminase | Ornithine → Ammonium + L-Proline | cytosol | 4.3.1.12 | G_ST2785553824 or ST2785554510 or ST2785559992 | -
Ornithine Decarboxylase | H+ + Ornithine → CO2 + Putrescine | cytosol | 4.1.1.17 | G_ST2785553429 or ST2785559486 | -
Adenosylmethionine decarboxylase | S-Adenosyl-L-methionine + H+ → S-Adenosylmethioninamine + CO2 | cytosol | 4.1.1.50 | - | -
Aminopeptidase (pro-gly) | H2O + L-Prolinylglycine → Glycine + L-Proline | cytosol | - | ST2785557849 | -
Carbamoyl-phosphate synthase (glutamine-hydrolysing) | 2 ATP + L-Glutamine + H2O + Bicarbonate → 2 ADP + Carbamoyl phosphate + L-Glutamate + 2 H+ + Phosphate | cytosol | 6.3.5.5 | G_ST2785558550 or ST2785558551 | -